One subsystem of EMBL GEMs Lactobacillus acidipiscis ACA DC 1533, a genome-scale metabolic model of Lactobacillus acidipiscis ACA DC 1533: 20 reactions and 9 genes.
The model file names no subsystems; reactions are grouped by the subsystem or pathway that their identifiers have in BiGG, VMH, KEGG or MetaCyc, so a group may be only a fragment of its pathway.

- H+ [cytosol] + 2 Chloride [periplasm] -> 2 Chloride [cytosol] + H+ [periplasm]. Chloride transport out via proton antiport (2:1) (periplasm), encoded by BQ5903_RS01145.
- 4 Cu+ + 4 H+ + O2 -> 4 Cu2+ + 2 H2O in the periplasm. Cuprous Oxidase (Cu+1) (EC 1.16.3), encoded by BQ5903_RS11715.
- Cu2+ [periplasm] -> Cu2+ [cytosol]. Copper transport in via permease (no H+), encoded by BQ5903_RS00990.
- ATP [cytosol] + Cu2+ [cytosol] + H2O [cytosol] -> ADP [cytosol] + H+ [cytosol] + Phosphate [cytosol] + Cu2+ [periplasm]. Copper (Cu+2) ABC transporter (periplasm) (EC 3.6.3.4), encoded by WP_079578766.1 or BQ5903_RS10860.
- Fe2+ [periplasm] -> Fe2+ [cytosol]. Iron (+2) transport in via permease (no H+), encoded by BQ5903_RS00990.
- 4 Fe2+ + 4 H+ + O2 -> 4 Fe3+ + 2 H2O in the periplasm. Ferroxidase (EC 1.16.3.1), encoded by BQ5903_RS11715.
- ATP [cytosol] + H2O [cytosol] + Magnesium [periplasm] -> ADP [cytosol] + H+ [cytosol] + Magnesium [cytosol] + Phosphate [cytosol]. Magnesium (Mg+2) ABC transporter (ubtake, periplasm) (EC 3.6.3.2), encoded by BQ5903_RS02600 or BQ5903_RS09050.
- Ammonium [periplasm] <-> Ammonium [cytosol]. Ammonia reversible transport (periplasm), spontaneous (no gene).
- O2 [periplasm] <-> O2 [cytosol]. O2 transport via diffusion (periplasm), spontaneous (no gene).
- ATP [cytosol] + Cadmium [cytosol] + H2O [cytosol] -> ADP [cytosol] + H+ [cytosol] + Phosphate [cytosol] + Cadmium [periplasm]. Cadmium (Cd+2) ABC transporter (periplasm) (EC 3.6.3.46), encoded by WP_079578766.1.
- Cadmium [periplasm] -> Cadmium [cytosol]. Cadmium (+2) transport in via permease (no H+), encoded by BQ5903_RS00990.
- Cadmium [cytosol] + H+ [periplasm] -> H+ [cytosol] + Cadmium [periplasm]. Cadmium (Cd+2) transport out via proton antiport (periplasm), encoded by BQ5903_RS02225.
- ATP [cytosol] + Co2+ [cytosol] + H2O [cytosol] -> ADP [cytosol] + H+ [cytosol] + Phosphate [cytosol] + Co2+ [periplasm]. Cobalt (Co+2) ABC transporter (periplasm), encoded by WP_079578766.1 or BQ5903_RS02910.
- Co2+ [periplasm] -> Co2+ [cytosol]. Cobalt transport in via permease (no H+), encoded by BQ5903_RS00990.
- Co2+ [cytosol] + H+ [periplasm] -> H+ [cytosol] + Co2+ [periplasm]. Cobalt (Co+2) transport out via proton antiport (periplasm), encoded by BQ5903_RS02225.
- Mn2+ [cytosol] + H+ [periplasm] -> H+ [cytosol] + Mn2+ [periplasm]. Manganese (Mn+2) transport out via proton antiport (periplasm), encoded by BQ5903_RS02225.
- Mn2+ [periplasm] -> Mn2+ [cytosol]. Manganese transport in via permease (no H+), encoded by BQ5903_RS00990.
- ATP [cytosol] + H2O [cytosol] + Zinc [cytosol] -> ADP [cytosol] + H+ [cytosol] + Phosphate [cytosol] + Zinc [periplasm]. Zinc (Zn+2) ABC transporter, efflux (periplasm) (EC 3.6.3.5), encoded by WP_079578766.1.
- Zinc [periplasm] -> Zinc [cytosol]. Zinc transport in via permease (no H+), encoded by BQ5903_RS00990.
- Zinc [cytosol] + H+ [periplasm] -> H+ [cytosol] + Zinc [periplasm]. Zinc (Zn+2) transport out via proton antiport (periplasm), encoded by BQ5903_RS02225.

Genes: WP_079578766.1, BQ5903_RS02225, BQ5903_RS00990, BQ5903_RS01145, BQ5903_RS02910, BQ5903_RS11715, BQ5903_RS10860, BQ5903_RS02600, BQ5903_RS09050

Subsystem: Inorganic Ion Transport and Metabolism